AGORA2 Salmonella enterica subsp enterica serovar Agona str 12 A 06: Primary amine metabolism
Organism: Salmonella enterica subsp enterica serovar Agona str 12 A 06
3 reactions and 3 genes.

1. Octopamine hydro-lyase (deaminating) (OPMNHL)
   p-Hydroxyphenylethanolamine <=> (4-hydroxyphenyl)acetaldehyde + Ammonium  (cytosol)
   Genes: WP_001530644.1 or SA12_RS22300

2. NADH:trimethylamine-N-oxide oxidoreductase, irreversible (FTMAORi)
   FAD + H2O + trimethylamine => FADH2 + H+ + Trimethylamine N-oxide  (cytosol)
   Genes: SA12_RS20195

3. NADH:trimethylamine-N-oxide oxidorductase, irreversible (NTMAORi)
   2 H+ + NADH + Trimethylamine N-oxide => H2O + NAD+ + trimethylamine  (cytosol)
   Genes: SA12_RS20195

Genes: SA12_RS20195, WP_001530644.1, SA12_RS22300